Pathway: Glutathione metabolism - Bacillus thuringiensis MC28
KEGG pathway btm00480
Organism: Bacillus thuringiensis MC28 (Prokaryotes > Bacteria > Bacilli > Bacillus)
Projected from a reference pathway through KEGG orthologs, so not all of it need apply to this organism.
Class: Metabolism > Metabolism of other amino acids

[Reactions]
- 5-Oxoproline => L-Glutamate. ATP + 5-Oxoproline + 2 H2O <=> ADP + Orthophosphate + L-Glutamate (R00251, EC 3.5.2.9). Catalysed by 5-oxoprolinase (ATP-hydrolysing) subunit A: MC28_2266.
- Cys-Gly => Glycine + L-Cysteine. Cys-Gly + H2O <=> L-Cysteine + Glycine (R00899, EC 3.4.11.1, 3.4.13.-). Catalysed by leucyl aminopeptidase: pepA (MC28_4190); dipeptidase D: MC28_1691.
- R-S-Cysteinylglycine => S-Substituted L-cysteine + Glycine. R-S-Cysteinylglycine + H2O <=> S-Substituted L-cysteine + Glycine (R04951, EC 3.4.11.1, 3.4.13.-). Catalysed by leucyl aminopeptidase: pepA; dipeptidase D: MC28_1691.
- NADP+ => NADPH. Isocitrate + NADP+ <=> 2-Oxoglutarate + CO2 + NADPH + H+ (R00267, EC 1.1.1.42). Catalysed by isocitrate dehydrogenase: icd (MC28_3871).
- NADP+ => NADPH. 6-Phospho-D-gluconate + NADP+ <=> D-Ribulose 5-phosphate + CO2 + NADPH + H+ (R01528, EC 1.1.1.44). Catalysed by 6-phosphogluconate dehydrogenase: MC28_2513, MC28_G254.
- NADP+ => NADPH. beta-D-Glucose 6-phosphate + NADP+ <=> D-Glucono-1,5-lactone 6-phosphate + NADPH + H+ (R02736, EC 1.1.1.363, 1.1.1.49). Catalysed by glucose-6-phosphate 1-dehydrogenase: MC28_2515.
- Putrescine => Spermidine. S-Adenosylmethioninamine + Putrescine <=> 5'-Methylthioadenosine + Spermidine (R01920, EC 2.5.1.16). Catalysed by spermidine synthase: speE2 (MC28_4446), speE (MC28_4604).
- Cadaverine => Aminopropylcadaverine. S-Adenosylmethioninamine + Cadaverine <=> 5'-Methylthioadenosine + Aminopropylcadaverine (R08359, EC 2.5.1.16). Catalysed by spermidine synthase: speE2, speE.
